Cysteine and methionine metabolism in an organism or community that the file does not name
Subsystem of bin_6 (msysbio/microbetag), a genome-scale metabolic model of an organism or community that the file does not name. It holds 17 reactions and 19 genes.
The model file names no subsystems; reactions are grouped by the subsystem or pathway that their identifiers have in BiGG, VMH, KEGG or MetaCyc, so a group may be only a fragment of its pathway.

1. S-Adenosyl-L-homocysteine hydrolase (rxn00141_c0), EC 3.3.1.1
   H2O + S-Adenosyl-homocysteine <-> Homocysteine + Adenosine  (cytosol)
   Genes: bin_6.peg.3196 or bin_6.peg.5293

2. 5-Methyltetrahydropteroyltri-L-glutamate:L-homocysteine S-methyltransferase (rxn03052_c0), EC 2.1.1.14
   5-Methyltetrahydropteroyltri-L-glutamate + Homocysteine <-> Tetrahydropteroyltri-L-glutamate + L-Methionine  (cytosol)
   Genes: bin_6.peg.1890

3. ATP:L-methionine S-adenosyltransferase (rxn00126_c0), EC 2.5.1.6
   L-Methionine + H2O + ATP -> S-Adenosyl-L-methionine + Phosphate + PPi + H+  (cytosol)
   Genes: bin_6.peg.2563

4. 5-Methyltetrahydrofolate:L-homocysteine S-methyltransferase (rxn00693_c0), EC 2.1.1.13
   Homocysteine + 5-Methyltetrahydrofolate <-> L-Methionine + Tetrahydrofolate  (cytosol)
   Genes: bin_6.peg.375

5. L-methionine:oxidized-thioredoxin S-oxidoreductase (rxn06077_c0), EC 1.8.4.13, 1.8.4.14
   H2O + L-Methionine + trdox <-> L-Methionine S-oxide + trdrd  (cytosol)
   Genes: bin_6.peg.804 or bin_6.peg.668

6. O-acetyl-L-homoserine acetate-lyase (L-homocysteine forming) (rxn06078_c0)
   H2S2O3 + O-Acetyl-L-homoserine + trdrd -> Acetate + H+ + Sulfite + Homocysteine + trdox  (cytosol)
   Genes: bin_6.peg.4745 or bin_6.peg.3117 or bin_6.peg.2556

7. O-acetyl-L-homoserine:hydrogen sulfide S-(3-amino-3-carboxypropyl)transferase (rxn00952_c0), EC 2.5.1.49, 4.2.99.10
   O-Acetyl-L-homoserine + H2S -> Acetate + Homocysteine  (cytosol)
   Genes: bin_6.peg.4745 or bin_6.peg.3117 or bin_6.peg.2556

8. S-Adenosylmethioninamine:putrescine 3-aminopropyltransferase (rxn01406_c0), EC 2.5.1.16
   Putrescine + S-Adenosylmethioninamine -> 5-Methylthioadenosine + Spermidine + H+  (cytosol)
   Genes: bin_6.peg.512

9. Methylthioadenosine methylthioribohydrolase (rxn01021_c0), EC 3.2.2.16, 3.2.2.9
   H2O + 5-Methylthioadenosine <-> Adenine + 5-Methylthio-D-ribose  (cytosol)
   Genes: bin_6.peg.178 and bin_6.peg.178

10. S-Adenosyl-L-homocysteine homocysteinylribohydrolase (rxn00143_c0), EC 3.2.2.9
   H2O + S-Adenosyl-homocysteine <-> S-Ribosylhomocysteine + Adenine  (cytosol)
   Genes: bin_6.peg.178

11. ATP:S5-methyl-5-thio-D-ribose 1-phosphotransferase (rxn02894_c0), EC 2.7.1.100
   5-Methylthio-D-ribose + ATP -> methylthioribose-1-phosphate + ADP + H+  (cytosol)
   Genes: bin_6.peg.2810

12. Succinyl-CoA:L-homoserine O-succinyltransferase (rxn01304_c0), EC 2.3.1.46
   L-Homoserine + Succinyl-CoA -> CoA + O-Succinyl-L-homoserine  (cytosol)
   Genes: bin_6.peg.765

13. O-Succinyl-L-homoserine succinate-lyase (adding cysteine) (rxn15395_c0), EC 2.5.1.48, 4.2.99.9
   O-Succinyl-L-homoserine + L-Cysteine <-> (2R)-2-azaniumyl-4-{[(2R)-2-azaniumyl-2-carboxylatoethyl]sulfanyl}butanoate + Succinate + H+  (cytosol)
   Genes: bin_6.peg.4745 or bin_6.peg.3117 or bin_6.peg.2556

14. O4-succinyl-L-homoserine:hydrogen sulfide S-(3-amino-3-carboxypropyl)transferase (rxn05957_c0), EC 2.5.1.-, 2.5.1.48
   H2S + O-Succinyl-L-homoserine -> Succinate + Homocysteine  (cytosol)
   Genes: bin_6.peg.4745 or bin_6.peg.3117 or bin_6.peg.2556

15. acetyl-CoA:L-serine O-acetyltransferase (rxn00423_c0), EC 2.3.1.30
   Acetyl-CoA + L-Serine -> CoA + O-Acetyl-L-serine  (cytosol)
   Genes: bin_6.peg.572

16. O3-acetyl-L-serine:hydrogen-sulfide 2-amino-2-carboxyethyltransferase (rxn00649_c0), EC 2.5.1.47, 2.5.1.65
   H2S + O-Acetyl-L-serine -> Acetate + L-Cysteine  (cytosol)
   Genes: bin_6.peg.493

17. L-Cysteine:2-oxoglutarate aminotransferase (rxn00647_c0), EC 2.6.1.1, 2.6.1.3
   2-Oxoglutarate + L-Cysteine <-> Mercaptopyruvate + L-Glutamate  (cytosol)
   Genes: bin_6.peg.3742 or bin_6.peg.4374 or bin_6.peg.1114

Genes: bin_6.peg.2563, bin_6.peg.3196, bin_6.peg.5293, bin_6.peg.4745, bin_6.peg.3117, bin_6.peg.2556, bin_6.peg.512, bin_6.peg.2810, bin_6.peg.1890, bin_6.peg.493, bin_6.peg.375, bin_6.peg.804, bin_6.peg.668, bin_6.peg.178, bin_6.peg.765, bin_6.peg.3742, bin_6.peg.4374, bin_6.peg.1114, bin_6.peg.572